Reactions with no subsystem in Saccharomyces cerevisiae S288C (part 21 of 132)
Subsystem of modelSCE_HSA (edkerk/pcSecYeastSpecies), a genome-scale metabolic model of Saccharomyces cerevisiae S288C. It holds 21267 reactions and 874 genes.

3651. LPC phospholipase B (18:1), ER membrane (r_3033)
   H2O + 1-acylglycerophosphocholine (18:1) → H+ + oleate + sn-glycero-3-phosphocholine  (endoplasmic reticulum membrane)
   Genes: NTE1 [YML059C]

3652. PC (1-16:0, 2-18:1) diacylglycerol (1-18:1, 2-18:1) acyltransferase, ER membrane (r_3008_fwd)
   diglyceride (1-18:1, 2-18:1) + phosphatidylcholine (1-16:0, 2-18:1) → triglyceride (1-18:1, 2-18:1, 3-18:1) + 1-acylglycerophosphocholine (16:0)  (endoplasmic reticulum membrane)
   Genes: LRO1 [YNR008W]

3653. PC (1-16:1, 2-18:1) diacylglycerol (1-18:1, 2-18:1) acyltransferase, ER membrane (r_3009_fwd)
   diglyceride (1-18:1, 2-18:1) + phosphatidylcholine (1-16:1, 2-18:1) → triglyceride (1-18:1, 2-18:1, 3-18:1) + 1-acylglycerophosphocholine (16:1)  (endoplasmic reticulum membrane)
   Genes: LRO1 [YNR008W]

3654. PC (1-18:0, 2-18:1) diacylglycerol (1-18:1, 2-18:1) acyltransferase, ER membrane (r_3010_fwd)
   diglyceride (1-18:1, 2-18:1) + phosphatidylcholine (1-18:0, 2-18:1) → triglyceride (1-18:1, 2-18:1, 3-18:1) + 1-acylglycerophosphocholine (18:0)  (endoplasmic reticulum membrane)
   Genes: LRO1 [YNR008W]

3655. PC (1-18:1, 2-18:1) diacylglycerol (1-18:1, 2-18:1) acyltransferase, ER membrane (r_3011_fwd)
   diglyceride (1-18:1, 2-18:1) + phosphatidylcholine (1-18:1, 2-18:1) → triglyceride (1-18:1, 2-18:1, 3-18:1) + 1-acylglycerophosphocholine (18:1)  (endoplasmic reticulum membrane)
   Genes: LRO1 [YNR008W]

3656. PC (1-18:1, 2-18:1) diacylglycerol (1-18:1, 2-16:1) acyltransferase, ER membrane (r_2979_fwd)
   diglyceride (1-18:1, 2-16:1) + phosphatidylcholine (1-18:1, 2-18:1) → triglyceride (1-18:1, 2-16:1, 3-18:1) + 1-acylglycerophosphocholine (18:1)  (endoplasmic reticulum membrane)
   Genes: LRO1 [YNR008W]

3657. PC (1-18:1, 2-18:1) diacylglycerol (1-16:0, 2-18:1) acyltransferase, ER membrane (r_2987_fwd)
   diglyceride (1-16:0, 2-18:1) + phosphatidylcholine (1-18:1, 2-18:1) → triglyceride (1-16:0, 2-18:1, 3-18:1) + 1-acylglycerophosphocholine (18:1)  (endoplasmic reticulum membrane)
   Genes: LRO1 [YNR008W]

3658. PC (1-18:1, 2-18:1) diacylglycerol (1-16:1, 2-18:1) acyltransferase, ER membrane (r_2995_fwd)
   diglyceride (1-16:1, 2-18:1) + phosphatidylcholine (1-18:1, 2-18:1) → triglyceride (1-16:1, 2-18:1, 3-18:1) + 1-acylglycerophosphocholine (18:1)  (endoplasmic reticulum membrane)
   Genes: LRO1 [YNR008W]

3659. PC (1-18:1, 2-18:1) diacylglycerol (1-18:0, 2-18:1) acyltransferase, ER membrane (r_3003_fwd)
   diglyceride (1-18:0, 2-18:1) + phosphatidylcholine (1-18:1, 2-18:1) → triglyceride (1-18:0, 2-18:1, 3-18:1) + 1-acylglycerophosphocholine (18:1)  (endoplasmic reticulum membrane)
   Genes: LRO1 [YNR008W]

3660. PC phospholipase B (1-18:1, 2-18:1), ER membrane (r_3029)
   H2O + phosphatidylcholine (1-18:1, 2-18:1) → H+ + oleate + 1-acylglycerophosphocholine (18:1)  (endoplasmic reticulum membrane)
   Genes: NTE1 [YML059C]

3661. PC (1-18:0, 2-18:1) diacylglycerol (1-18:1, 2-16:1) acyltransferase, ER membrane (r_2978_fwd)
   diglyceride (1-18:1, 2-16:1) + phosphatidylcholine (1-18:0, 2-18:1) → triglyceride (1-18:1, 2-16:1, 3-18:1) + 1-acylglycerophosphocholine (18:0)  (endoplasmic reticulum membrane)
   Genes: LRO1 [YNR008W]

3662. PC (1-18:0, 2-18:1) diacylglycerol (1-16:0, 2-18:1) acyltransferase, ER membrane (r_2986_fwd)
   diglyceride (1-16:0, 2-18:1) + phosphatidylcholine (1-18:0, 2-18:1) → triglyceride (1-16:0, 2-18:1, 3-18:1) + 1-acylglycerophosphocholine (18:0)  (endoplasmic reticulum membrane)
   Genes: LRO1 [YNR008W]

3663. PC (1-18:0, 2-18:1) diacylglycerol (1-16:1, 2-18:1) acyltransferase, ER membrane (r_2994_fwd)
   diglyceride (1-16:1, 2-18:1) + phosphatidylcholine (1-18:0, 2-18:1) → triglyceride (1-16:1, 2-18:1, 3-18:1) + 1-acylglycerophosphocholine (18:0)  (endoplasmic reticulum membrane)
   Genes: LRO1 [YNR008W]

3664. PC (1-18:0, 2-18:1) diacylglycerol (1-18:0, 2-18:1) acyltransferase, ER membrane (r_3002_fwd)
   diglyceride (1-18:0, 2-18:1) + phosphatidylcholine (1-18:0, 2-18:1) → triglyceride (1-18:0, 2-18:1, 3-18:1) + 1-acylglycerophosphocholine (18:0)  (endoplasmic reticulum membrane)
   Genes: LRO1 [YNR008W]

3665. PC phospholipase B (1-18:0, 2-18:1), ER membrane (r_3028)
   H2O + phosphatidylcholine (1-18:0, 2-18:1) → H+ + oleate + 1-acylglycerophosphocholine (18:0)  (endoplasmic reticulum membrane)
   Genes: NTE1 [YML059C]

3666. PC (1-16:1, 2-18:1) diacylglycerol (1-18:1, 2-16:1) acyltransferase, ER membrane (r_2977_fwd)
   diglyceride (1-18:1, 2-16:1) + phosphatidylcholine (1-16:1, 2-18:1) → triglyceride (1-18:1, 2-16:1, 3-18:1) + 1-acylglycerophosphocholine (16:1)  (endoplasmic reticulum membrane)
   Genes: LRO1 [YNR008W]

3667. PC (1-16:1, 2-18:1) diacylglycerol (1-16:0, 2-18:1) acyltransferase, ER membrane (r_2985_fwd)
   diglyceride (1-16:0, 2-18:1) + phosphatidylcholine (1-16:1, 2-18:1) → triglyceride (1-16:0, 2-18:1, 3-18:1) + 1-acylglycerophosphocholine (16:1)  (endoplasmic reticulum membrane)
   Genes: LRO1 [YNR008W]

3668. PC (1-16:1, 2-18:1) diacylglycerol (1-16:1, 2-18:1) acyltransferase, ER membrane (r_2993_fwd)
   diglyceride (1-16:1, 2-18:1) + phosphatidylcholine (1-16:1, 2-18:1) → triglyceride (1-16:1, 2-18:1, 3-18:1) + 1-acylglycerophosphocholine (16:1)  (endoplasmic reticulum membrane)
   Genes: LRO1 [YNR008W]

3669. PC (1-16:1, 2-18:1) diacylglycerol (1-18:0, 2-18:1) acyltransferase, ER membrane (r_3001_fwd)
   diglyceride (1-18:0, 2-18:1) + phosphatidylcholine (1-16:1, 2-18:1) → triglyceride (1-18:0, 2-18:1, 3-18:1) + 1-acylglycerophosphocholine (16:1)  (endoplasmic reticulum membrane)
   Genes: LRO1 [YNR008W]

3670. PC phospholipase B (1-16:1, 2-18:1), ER membrane (r_3027)
   H2O + phosphatidylcholine (1-16:1, 2-18:1) → H+ + oleate + 1-acylglycerophosphocholine (16:1)  (endoplasmic reticulum membrane)
   Genes: NTE1 [YML059C]

3671. PC (1-16:0, 2-18:1) diacylglycerol (1-18:1, 2-16:1) acyltransferase, ER membrane (r_2976_fwd)
   diglyceride (1-18:1, 2-16:1) + phosphatidylcholine (1-16:0, 2-18:1) → triglyceride (1-18:1, 2-16:1, 3-18:1) + 1-acylglycerophosphocholine (16:0)  (endoplasmic reticulum membrane)
   Genes: LRO1 [YNR008W]

3672. PC (1-16:0, 2-18:1) diacylglycerol (1-16:0, 2-18:1) acyltransferase, ER membrane (r_2984_fwd)
   diglyceride (1-16:0, 2-18:1) + phosphatidylcholine (1-16:0, 2-18:1) → triglyceride (1-16:0, 2-18:1, 3-18:1) + 1-acylglycerophosphocholine (16:0)  (endoplasmic reticulum membrane)
   Genes: LRO1 [YNR008W]

3673. PC (1-16:0, 2-18:1) diacylglycerol (1-16:1, 2-18:1) acyltransferase, ER membrane (r_2992_fwd)
   diglyceride (1-16:1, 2-18:1) + phosphatidylcholine (1-16:0, 2-18:1) → triglyceride (1-16:1, 2-18:1, 3-18:1) + 1-acylglycerophosphocholine (16:0)  (endoplasmic reticulum membrane)
   Genes: LRO1 [YNR008W]

3674. PC (1-16:0, 2-18:1) diacylglycerol (1-18:0, 2-18:1) acyltransferase, ER membrane (r_3000_fwd)
   diglyceride (1-18:0, 2-18:1) + phosphatidylcholine (1-16:0, 2-18:1) → triglyceride (1-18:0, 2-18:1, 3-18:1) + 1-acylglycerophosphocholine (16:0)  (endoplasmic reticulum membrane)
   Genes: LRO1 [YNR008W]

3675. PC phospholipase B (1-16:0, 2-18:1), ER membrane (r_3026)
   H2O + phosphatidylcholine (1-16:0, 2-18:1) → H+ + oleate + 1-acylglycerophosphocholine (16:0)  (endoplasmic reticulum membrane)
   Genes: NTE1 [YML059C]

3676. PC (1-18:0, 2-16:1) diacylglycerol (1-18:1, 2-16:1) acyltransferase, ER membrane (r_2974_fwd)
   diglyceride (1-18:1, 2-16:1) + phosphatidylcholine (1-18:0, 2-16:1) → triglyceride (1-18:1, 2-16:1, 3-16:1) + 1-acylglycerophosphocholine (18:0)  (endoplasmic reticulum membrane)
   Genes: LRO1 [YNR008W]

3677. PC (1-18:0, 2-16:1) diacylglycerol (1-16:0, 2-18:1) acyltransferase, ER membrane (r_2982_fwd)
   diglyceride (1-16:0, 2-18:1) + phosphatidylcholine (1-18:0, 2-16:1) → triglyceride (1-16:0, 2-18:1, 3-16:1) + 1-acylglycerophosphocholine (18:0)  (endoplasmic reticulum membrane)
   Genes: LRO1 [YNR008W]

3678. PC (1-18:0, 2-16:1) diacylglycerol (1-16:1, 2-18:1) acyltransferase, ER membrane (r_2990_fwd)
   diglyceride (1-16:1, 2-18:1) + phosphatidylcholine (1-18:0, 2-16:1) → triglyceride (1-16:1, 2-18:1, 3-16:1) + 1-acylglycerophosphocholine (18:0)  (endoplasmic reticulum membrane)
   Genes: LRO1 [YNR008W]

3679. PC (1-18:0, 2-16:1) diacylglycerol (1-18:0, 2-18:1) acyltransferase, ER membrane (r_2998_fwd)
   diglyceride (1-18:0, 2-18:1) + phosphatidylcholine (1-18:0, 2-16:1) → triglyceride (1-18:0, 2-18:1, 3-16:1) + 1-acylglycerophosphocholine (18:0)  (endoplasmic reticulum membrane)
   Genes: LRO1 [YNR008W]

3680. PC phospholipase B (1-18:0, 2-16:1), ER membrane (r_3024)
   H2O + phosphatidylcholine (1-18:0, 2-16:1) → H+ + palmitoleate + 1-acylglycerophosphocholine (18:0)  (endoplasmic reticulum membrane)
   Genes: NTE1 [YML059C]

3681. PC (1-16:1, 2-16:1) diacylglycerol (1-18:1, 2-16:1) acyltransferase, ER membrane (r_2973_fwd)
   diglyceride (1-18:1, 2-16:1) + phosphatidylcholine (1-16:1, 2-16:1) → triglyceride (1-18:1, 2-16:1, 3-16:1) + 1-acylglycerophosphocholine (16:1)  (endoplasmic reticulum membrane)
   Genes: LRO1 [YNR008W]

3682. PC (1-16:1, 2-16:1) diacylglycerol (1-16:0, 2-18:1) acyltransferase, ER membrane (r_2981_fwd)
   diglyceride (1-16:0, 2-18:1) + phosphatidylcholine (1-16:1, 2-16:1) → triglyceride (1-16:0, 2-18:1, 3-16:1) + 1-acylglycerophosphocholine (16:1)  (endoplasmic reticulum membrane)
   Genes: LRO1 [YNR008W]

3683. PC (1-16:1, 2-16:1) diacylglycerol (1-16:1, 2-18:1) acyltransferase, ER membrane (r_2989_fwd)
   diglyceride (1-16:1, 2-18:1) + phosphatidylcholine (1-16:1, 2-16:1) → triglyceride (1-16:1, 2-18:1, 3-16:1) + 1-acylglycerophosphocholine (16:1)  (endoplasmic reticulum membrane)
   Genes: LRO1 [YNR008W]

3684. PC (1-16:1, 2-16:1) diacylglycerol (1-18:0, 2-18:1) acyltransferase, ER membrane (r_2997_fwd)
   diglyceride (1-18:0, 2-18:1) + phosphatidylcholine (1-16:1, 2-16:1) → triglyceride (1-18:0, 2-18:1, 3-16:1) + 1-acylglycerophosphocholine (16:1)  (endoplasmic reticulum membrane)
   Genes: LRO1 [YNR008W]

3685. PC phospholipase B (1-16:1, 2-16:1), ER membrane (r_3023)
   H2O + phosphatidylcholine (1-16:1, 2-16:1) → H+ + palmitoleate + 1-acylglycerophosphocholine (16:1)  (endoplasmic reticulum membrane)
   Genes: NTE1 [YML059C]

3686. PC (1-18:1, 2-16:1) diacylglycerol (1-18:1, 2-16:1) acyltransferase, ER membrane (r_2975_fwd)
   diglyceride (1-18:1, 2-16:1) + phosphatidylcholine (1-18:1, 2-16:1) → triglyceride (1-18:1, 2-16:1, 3-16:1) + 1-acylglycerophosphocholine (18:1)  (endoplasmic reticulum membrane)
   Genes: LRO1 [YNR008W]

3687. PC (1-18:1, 2-16:1) diacylglycerol (1-16:0, 2-18:1) acyltransferase, ER membrane (r_2983_fwd)
   diglyceride (1-16:0, 2-18:1) + phosphatidylcholine (1-18:1, 2-16:1) → triglyceride (1-16:0, 2-18:1, 3-16:1) + 1-acylglycerophosphocholine (18:1)  (endoplasmic reticulum membrane)
   Genes: LRO1 [YNR008W]

3688. PC (1-18:1, 2-16:1) diacylglycerol (1-16:1, 2-18:1) acyltransferase, ER membrane (r_2991_fwd)
   diglyceride (1-16:1, 2-18:1) + phosphatidylcholine (1-18:1, 2-16:1) → triglyceride (1-16:1, 2-18:1, 3-16:1) + 1-acylglycerophosphocholine (18:1)  (endoplasmic reticulum membrane)
   Genes: LRO1 [YNR008W]

3689. PC (1-18:1, 2-16:1) diacylglycerol (1-18:0, 2-18:1) acyltransferase, ER membrane (r_2999_fwd)
   diglyceride (1-18:0, 2-18:1) + phosphatidylcholine (1-18:1, 2-16:1) → triglyceride (1-18:0, 2-18:1, 3-16:1) + 1-acylglycerophosphocholine (18:1)  (endoplasmic reticulum membrane)
   Genes: LRO1 [YNR008W]

3690. PC phospholipase B (1-18:1, 2-16:1), ER membrane (r_3025)
   H2O + phosphatidylcholine (1-18:1, 2-16:1) → H+ + palmitoleate + 1-acylglycerophosphocholine (18:1)  (endoplasmic reticulum membrane)
   Genes: NTE1 [YML059C]

3691. PC (1-16:0, 2-16:1) diacylglycerol (1-18:1, 2-16:1) acyltransferase, ER membrane (r_2972_fwd)
   diglyceride (1-18:1, 2-16:1) + phosphatidylcholine (1-16:0, 2-16:1) → triglyceride (1-18:1, 2-16:1, 3-16:1) + 1-acylglycerophosphocholine (16:0)  (endoplasmic reticulum membrane)
   Genes: LRO1 [YNR008W]

3692. PC phospholipase B (1-16:0, 2-16:1), ER membrane (r_3022)
   H2O + phosphatidylcholine (1-16:0, 2-16:1) → H+ + palmitoleate + 1-acylglycerophosphocholine (16:0)  (endoplasmic reticulum membrane)
   Genes: NTE1 [YML059C]

3693. PE methyltransferase (1-18:1, 2-18:1), ER membrane (r_2495_2)
   S-adenosyl-L-methionine + phosphatidylethanolamine (1-18:1, 2-18:1) → H+ + S-adenosyl-L-homocysteine + phosphatidyl-N-methylethanolamine (1-18:1, 2-18:1)  (endoplasmic reticulum membrane)
   Genes: OPI3 [YJR073C]

3694. PE (1-18:1, 2-18:1) diacylglycerol (1-16:1, 2-16:1) acyltransferase, ER membrane (r_2899_fwd)
   diglyceride (1-16:1, 2-16:1) + phosphatidylethanolamine (1-18:1, 2-18:1) → triglyceride (1-16:1, 2-16:1, 3-18:1) + 1-acylglycerophosphoethanolamine (18:1)  (endoplasmic reticulum membrane)
   Genes: LRO1 [YNR008W]

3695. PE methyltransferase (1-18:0, 2-18:1), ER membrane (r_2494_2)
   S-adenosyl-L-methionine + phosphatidylethanolamine (1-18:0, 2-18:1) → H+ + S-adenosyl-L-homocysteine + phosphatidyl-N-methylethanolamine (1-18:0, 2-18:1)  (endoplasmic reticulum membrane)
   Genes: OPI3 [YJR073C]

3696. PE methyltransferase (1-16:1, 2-18:1), ER membrane (r_2493_2)
   S-adenosyl-L-methionine + phosphatidylethanolamine (1-16:1, 2-18:1) → H+ + S-adenosyl-L-homocysteine + phosphatidyl-N-methylethanolamine (1-16:1, 2-18:1)  (endoplasmic reticulum membrane)
   Genes: OPI3 [YJR073C]

3697. PE methyltransferase (1-16:0, 2-18:1), ER membrane (r_2492_2)
   S-adenosyl-L-methionine + phosphatidylethanolamine (1-16:0, 2-18:1) → H+ + S-adenosyl-L-homocysteine + phosphatidyl-N-methylethanolamine (1-16:0, 2-18:1)  (endoplasmic reticulum membrane)
   Genes: OPI3 [YJR073C]

3698. PE methyltransferase (1-18:1, 2-16:1), ER membrane (r_2491_2)
   S-adenosyl-L-methionine + phosphatidylethanolamine (1-18:1, 2-16:1) → H+ + S-adenosyl-L-homocysteine + phosphatidyl-N-methylethanolamine (1-18:1, 2-16:1)  (endoplasmic reticulum membrane)
   Genes: OPI3 [YJR073C]

3699. PE methyltransferase (1-16:1, 2-16:1), ER membrane (r_2489_2)
   S-adenosyl-L-methionine + phosphatidylethanolamine (1-16:1, 2-16:1) → H+ + S-adenosyl-L-homocysteine + phosphatidyl-N-methylethanolamine (1-16:1, 2-16:1)  (endoplasmic reticulum membrane)
   Genes: OPI3 [YJR073C]

3700. PE methyltransferase (1-16:0, 2-16:1), ER membrane (r_2488_2)
   phosphatidylethanolamine (1-16:0, 2-16:1) + S-adenosyl-L-methionine → H+ + S-adenosyl-L-homocysteine + phosphatidyl-N-methylethanolamine (1-16:0, 2-16:1)  (endoplasmic reticulum membrane)
   Genes: OPI3 [YJR073C]

3701. PE methyltransferase (1-18:0, 2-16:1), ER membrane (r_2490_2)
   S-adenosyl-L-methionine + phosphatidylethanolamine (1-18:0, 2-16:1) → H+ + S-adenosyl-L-homocysteine + phosphatidyl-N-methylethanolamine (1-18:0, 2-16:1)  (endoplasmic reticulum membrane)
   Genes: OPI3 [YJR073C]

3702. PS synthase (1-16:0, 2-16:1), ER membrane (r_2446)
   CDP-diacylglycerol (1-16:0, 2-16:1) + L-serine → H+ + CMP + phosphatidyl-L-serine (1-16:0, 2-16:1)  (endoplasmic reticulum membrane)
   Genes: CHO1 [YER026C]

3703. PI synthase (1-16:0, 2-16:1), ER membrane (r_2454)
   CDP-diacylglycerol (1-16:0, 2-16:1) + myo-inositol → H+ + CMP + 1-phosphatidyl-1D-myo-inositol (1-16:0, 2-16:1)  (endoplasmic reticulum membrane)
   Genes: PIS1 [YPR113W]

3704. PS synthase (1-18:1, 2-16:1), ER membrane (r_2449)
   CDP-diacylglycerol (1-18:1, 2-16:1) + L-serine → H+ + CMP + phosphatidyl-L-serine (1-18:1, 2-16:1)  (endoplasmic reticulum membrane)
   Genes: CHO1 [YER026C]

3705. PI synthase (1-18:1, 2-16:1), ER membrane (r_2457)
   CDP-diacylglycerol (1-18:1, 2-16:1) + myo-inositol → H+ + CMP + 1-phosphatidyl-1D-myo-inositol (1-18:1, 2-16:1)  (endoplasmic reticulum membrane)
   Genes: PIS1 [YPR113W]

3706. 1-acyl-sn-glycerol-3-phosphate acyltransferase (1-18:1, 2-18:1), ER membrane (r_2339_1)
   oleoyl-CoA + 1-acyl-sn-glycerol 3-phosphate (18:1) → CoA + phosphatidate (1-18:1, 2-18:1)  (endoplasmic reticulum membrane)
   Genes: SLC1 [YDL052C]

3707. 1-acyl-sn-glycerol-3-phosphate acyltransferase (1-18:1, 2-18:1), ER membrane (r_2339_2)
   oleoyl-CoA + 1-acyl-sn-glycerol 3-phosphate (18:1) → CoA + phosphatidate (1-18:1, 2-18:1)  (endoplasmic reticulum membrane)
   Genes: ALE1 [YOR175C]

3708. dihydroxyacetone phosphate acyltransferase (18:1), ER membrane (r_2315)
   oleoyl-CoA + dihydroxyacetone phosphate → CoA + acylglycerone phosphate (18:1)  (endoplasmic reticulum membrane)
   Genes: GPT2 [YKR067W]

3709. acyl dhap reductase (18:1), ER membrane (r_2327)
   H+ + NADPH + acylglycerone phosphate (18:1) → NADP(+) + 1-acyl-sn-glycerol 3-phosphate (18:1)  (endoplasmic reticulum membrane)
   Genes: AYR1 [YIL124W]

3710. PI 3-P phosphatase (1-18:1, 2-16:1), ER membrane (r_3131)
   H2O + 1-phosphatidyl-1D-myo-inositol 3-phosphate (1-18:1, 2-16:1) → phosphate + 1-phosphatidyl-1D-myo-inositol (1-18:1, 2-16:1)  (endoplasmic reticulum membrane)
   Genes: SAC1 [YKL212W]

3711. PI 3-P phosphatase (1-16:0, 2-18:1), ER membrane (r_3132)
   H2O + 1-phosphatidyl-1D-myo-inositol 3-phosphate (1-16:0, 2-18:1) → phosphate + 1-phosphatidyl-1D-myo-inositol (1-16:0, 2-18:1)  (endoplasmic reticulum membrane)
   Genes: SAC1 [YKL212W]

3712. PI 3-P phosphatase (1-16:1, 2-18:1), ER membrane (r_3133)
   H2O + 1-phosphatidyl-1D-myo-inositol 3-phosphate (1-16:1, 2-18:1) → phosphate + 1-phosphatidyl-1D-myo-inositol (1-16:1, 2-18:1)  (endoplasmic reticulum membrane)
   Genes: SAC1 [YKL212W]

3713. PI 3-P phosphatase (1-18:0, 2-18:1), ER membrane (r_3134)
   H2O + 1-phosphatidyl-1D-myo-inositol 3-phosphate (1-18:0, 2-18:1) → phosphate + 1-phosphatidyl-1D-myo-inositol (1-18:0, 2-18:1)  (endoplasmic reticulum membrane)
   Genes: SAC1 [YKL212W]

3714. PI 3-P phosphatase (1-18:1, 2-18:1), ER membrane (r_3135)
   H2O + 1-phosphatidyl-1D-myo-inositol 3-phosphate (1-18:1, 2-18:1) → phosphate + 1-phosphatidyl-1D-myo-inositol (1-18:1, 2-18:1)  (endoplasmic reticulum membrane)
   Genes: SAC1 [YKL212W]

3715. PI 3-P phosphatase (1-16:0, 2-16:1), Golgi membrane (r_3136)
   H2O + 1-phosphatidyl-1D-myo-inositol 3-phosphate (1-16:0, 2-16:1) → phosphate + 1-phosphatidyl-1D-myo-inositol (1-16:0, 2-16:1)  (Golgi membrane)
   Genes: SAC1 [YKL212W]

3716. phosphatidylinositol 4-kinase (1-16:0, 2-16:1), Golgi membrane (r_2836)
   1-phosphatidyl-1D-myo-inositol (1-16:0, 2-16:1) + ATP → H+ + ADP + 1-phosphatidyl-1D-myo-inositol 4-phosphate (1-16:0, 2-16:1)  (Golgi membrane)
   Genes: FRQ1 [YDR373W] and PIK1 [YNL267W]

3717. PI 4-P phosphatase (1-16:0, 2-16:1), Golgi membrane (r_3168)
   H2O + 1-phosphatidyl-1D-myo-inositol 4-phosphate (1-16:0, 2-16:1) → phosphate + 1-phosphatidyl-1D-myo-inositol (1-16:0, 2-16:1)  (Golgi membrane)
   Genes: SAC1 [YKL212W]

3718. PI 3-P phosphatase (1-16:1, 2-16:1), Golgi membrane (r_3137)
   H2O + 1-phosphatidyl-1D-myo-inositol 3-phosphate (1-16:1, 2-16:1) → phosphate + 1-phosphatidyl-1D-myo-inositol (1-16:1, 2-16:1)  (Golgi membrane)
   Genes: SAC1 [YKL212W]

3719. phosphatidylinositol 4-kinase (1-16:1, 2-16:1), Golgi membrane (r_2837)
   ATP + 1-phosphatidyl-1D-myo-inositol (1-16:1, 2-16:1) → H+ + ADP + 1-phosphatidyl-1D-myo-inositol 4-phosphate (1-16:1, 2-16:1)  (Golgi membrane)
   Genes: FRQ1 [YDR373W] and PIK1 [YNL267W]

3720. PI 4-P phosphatase (1-16:1, 2-16:1), Golgi membrane (r_3169)
   H2O + 1-phosphatidyl-1D-myo-inositol 4-phosphate (1-16:1, 2-16:1) → phosphate + 1-phosphatidyl-1D-myo-inositol (1-16:1, 2-16:1)  (Golgi membrane)
   Genes: SAC1 [YKL212W]

3721. PI 3-P phosphatase (1-18:0, 2-16:1), Golgi membrane (r_3138)
   H2O + 1-phosphatidyl-1D-myo-inositol 3-phosphate (1-18:0, 2-16:1) → phosphate + 1-phosphatidyl-1D-myo-inositol (1-18:0, 2-16:1)  (Golgi membrane)
   Genes: SAC1 [YKL212W]

3722. phosphatidylinositol 4-kinase (1-18:0, 2-16:1), Golgi membrane (r_2838)
   ATP + 1-phosphatidyl-1D-myo-inositol (1-18:0, 2-16:1) → H+ + ADP + 1-phosphatidyl-1D-myo-inositol 4-phosphate (1-18:0, 2-16:1)  (Golgi membrane)
   Genes: FRQ1 [YDR373W] and PIK1 [YNL267W]

3723. PI 4-P phosphatase (1-18:0, 2-16:1), Golgi membrane (r_3170)
   H2O + 1-phosphatidyl-1D-myo-inositol 4-phosphate (1-18:0, 2-16:1) → phosphate + 1-phosphatidyl-1D-myo-inositol (1-18:0, 2-16:1)  (Golgi membrane)
   Genes: SAC1 [YKL212W]

3724. PI 3-P phosphatase (1-18:1, 2-16:1), Golgi membrane (r_3139)
   H2O + 1-phosphatidyl-1D-myo-inositol 3-phosphate (1-18:1, 2-16:1) → phosphate + 1-phosphatidyl-1D-myo-inositol (1-18:1, 2-16:1)  (Golgi membrane)
   Genes: SAC1 [YKL212W]

3725. phosphatidylinositol 4-kinase (1-18:1, 2-16:1), Golgi membrane (r_2839)
   ATP + 1-phosphatidyl-1D-myo-inositol (1-18:1, 2-16:1) → H+ + ADP + 1-phosphatidyl-1D-myo-inositol 4-phosphate (1-18:1, 2-16:1)  (Golgi membrane)
   Genes: FRQ1 [YDR373W] and PIK1 [YNL267W]

3726. PI 4-P phosphatase (1-18:1, 2-16:1), Golgi membrane (r_3171)
   H2O + 1-phosphatidyl-1D-myo-inositol 4-phosphate (1-18:1, 2-16:1) → phosphate + 1-phosphatidyl-1D-myo-inositol (1-18:1, 2-16:1)  (Golgi membrane)
   Genes: SAC1 [YKL212W]

3727. PI 3-P phosphatase (1-16:0, 2-18:1), Golgi membrane (r_3140)
   H2O + 1-phosphatidyl-1D-myo-inositol 3-phosphate (1-16:0, 2-18:1) → phosphate + 1-phosphatidyl-1D-myo-inositol (1-16:0, 2-18:1)  (Golgi membrane)
   Genes: SAC1 [YKL212W]

3728. phosphatidylinositol 4-kinase (1-16:0, 2-18:1), Golgi membrane (r_2840)
   ATP + 1-phosphatidyl-1D-myo-inositol (1-16:0, 2-18:1) → H+ + ADP + 1-phosphatidyl-1D-myo-inositol 4-phosphate (1-16:0, 2-18:1)  (Golgi membrane)
   Genes: FRQ1 [YDR373W] and PIK1 [YNL267W]

3729. PI 4-P phosphatase (1-16:0, 2-18:1), Golgi membrane (r_3172)
   H2O + 1-phosphatidyl-1D-myo-inositol 4-phosphate (1-16:0, 2-18:1) → phosphate + 1-phosphatidyl-1D-myo-inositol (1-16:0, 2-18:1)  (Golgi membrane)
   Genes: SAC1 [YKL212W]

3730. PI 3-P phosphatase (1-16:1, 2-18:1), Golgi membrane (r_3141)
   H2O + 1-phosphatidyl-1D-myo-inositol 3-phosphate (1-16:1, 2-18:1) → phosphate + 1-phosphatidyl-1D-myo-inositol (1-16:1, 2-18:1)  (Golgi membrane)
   Genes: SAC1 [YKL212W]

3731. phosphatidylinositol 4-kinase (1-16:1, 2-18:1), Golgi membrane (r_2841)
   ATP + 1-phosphatidyl-1D-myo-inositol (1-16:1, 2-18:1) → H+ + ADP + 1-phosphatidyl-1D-myo-inositol 4-phosphate (1-16:1, 2-18:1)  (Golgi membrane)
   Genes: FRQ1 [YDR373W] and PIK1 [YNL267W]

3732. PI 4-P phosphatase (1-16:1, 2-18:1), Golgi membrane (r_3173)
   H2O + 1-phosphatidyl-1D-myo-inositol 4-phosphate (1-16:1, 2-18:1) → phosphate + 1-phosphatidyl-1D-myo-inositol (1-16:1, 2-18:1)  (Golgi membrane)
   Genes: SAC1 [YKL212W]

3733. PI 3-P phosphatase (1-18:0, 2-18:1), Golgi membrane (r_3142)
   H2O + 1-phosphatidyl-1D-myo-inositol 3-phosphate (1-18:0, 2-18:1) → phosphate + 1-phosphatidyl-1D-myo-inositol (1-18:0, 2-18:1)  (Golgi membrane)
   Genes: SAC1 [YKL212W]

3734. phosphatidylinositol 4-kinase (1-18:0, 2-18:1), Golgi membrane (r_2842)
   ATP + 1-phosphatidyl-1D-myo-inositol (1-18:0, 2-18:1) → H+ + ADP + 1-phosphatidyl-1D-myo-inositol 4-phosphate (1-18:0, 2-18:1)  (Golgi membrane)
   Genes: FRQ1 [YDR373W] and PIK1 [YNL267W]

3735. PI 4-P phosphatase (1-18:0, 2-18:1), Golgi membrane (r_3174)
   H2O + 1-phosphatidyl-1D-myo-inositol 4-phosphate (1-18:0, 2-18:1) → phosphate + 1-phosphatidyl-1D-myo-inositol (1-18:0, 2-18:1)  (Golgi membrane)
   Genes: SAC1 [YKL212W]

3736. PI 3-P phosphatase (1-18:1, 2-18:1), Golgi membrane (r_3143)
   H2O + 1-phosphatidyl-1D-myo-inositol 3-phosphate (1-18:1, 2-18:1) → phosphate + 1-phosphatidyl-1D-myo-inositol (1-18:1, 2-18:1)  (Golgi membrane)
   Genes: SAC1 [YKL212W]

3737. phosphatidylinositol 4-kinase (1-18:1, 2-18:1), Golgi membrane (r_2843)
   ATP + 1-phosphatidyl-1D-myo-inositol (1-18:1, 2-18:1) → H+ + ADP + 1-phosphatidyl-1D-myo-inositol 4-phosphate (1-18:1, 2-18:1)  (Golgi membrane)
   Genes: FRQ1 [YDR373W] and PIK1 [YNL267W]

3738. PI 4-P phosphatase (1-18:1, 2-18:1), Golgi membrane (r_3175)
   H2O + 1-phosphatidyl-1D-myo-inositol 4-phosphate (1-18:1, 2-18:1) → phosphate + 1-phosphatidyl-1D-myo-inositol (1-18:1, 2-18:1)  (Golgi membrane)
   Genes: SAC1 [YKL212W]

3739. PI 3,5-P2 phosphatase (1-16:0, 2-16:1), cell envelope (r_3176_1)
   H2O + 1-phosphatidyl-1D-myo-inositol 3,5-bisphosphate (1-16:0, 2-16:1) → 1-phosphatidyl-1D-myo-inositol 3-phosphate (1-16:0, 2-16:1) + phosphate  (cell envelope)
   Genes: INP52 [YNL106C]

3740. PI 3-P phosphatase (1-16:0, 2-16:1), cell envelope (r_3112_1)
   H2O + 1-phosphatidyl-1D-myo-inositol 3-phosphate (1-16:0, 2-16:1) → 1-phosphatidyl-1D-myo-inositol (1-16:0, 2-16:1) + phosphate  (cell envelope)
   Genes: INP52 [YNL106C]

3741. phosphatidylinositol 4-kinase (1-16:0, 2-16:1), cell envelope (r_2820_1)
   ATP + 1-phosphatidyl-1D-myo-inositol (1-16:0, 2-16:1) → H+ + ADP + 1-phosphatidyl-1D-myo-inositol 4-phosphate (1-16:0, 2-16:1)  (cell envelope)
   Genes: LSB6 [YJL100W]

3742. PI 4-P 5-kinase (1-16:0, 2-16:1), cell envelope (r_2868)
   ATP + 1-phosphatidyl-1D-myo-inositol 4-phosphate (1-16:0, 2-16:1) → H+ + ADP + 1-phosphatidyl-1D-myo-inositol 4,5-bisphosphate (1-16:0, 2-16:1)  (cell envelope)
   Genes: MSS4 [YDR208W]

3743. PI 4,5-P2 phosphatase (1-16:0, 2-16:1), cell envelope (r_3192_1)
   1-phosphatidyl-1D-myo-inositol 4,5-bisphosphate (1-16:0, 2-16:1) + H2O → 1-phosphatidyl-1D-myo-inositol 4-phosphate (1-16:0, 2-16:1) + phosphate  (cell envelope)
   Genes: INP51 [YIL002C]

3744. PI 4-P phosphatase (1-16:0, 2-16:1), cell envelope (r_3144_1)
   1-phosphatidyl-1D-myo-inositol 4-phosphate (1-16:0, 2-16:1) + H2O → 1-phosphatidyl-1D-myo-inositol (1-16:0, 2-16:1) + phosphate  (cell envelope)
   Genes: INP52 [YNL106C]

3745. phosphatidylinositol 4-kinase (1-16:0, 2-16:1), cell envelope (r_2820_2)
   ATP + 1-phosphatidyl-1D-myo-inositol (1-16:0, 2-16:1) → H+ + ADP + 1-phosphatidyl-1D-myo-inositol 4-phosphate (1-16:0, 2-16:1)  (cell envelope)
   Genes: STT4 [YLR305C]

3746. PI 4-P phosphatase (1-16:0, 2-16:1), cell envelope (r_3144_2)
   1-phosphatidyl-1D-myo-inositol 4-phosphate (1-16:0, 2-16:1) + H2O → 1-phosphatidyl-1D-myo-inositol (1-16:0, 2-16:1) + phosphate  (cell envelope)
   Genes: INP53 [YOR109W]

3747. PI phospholipase B (1-16:0, 2-16:1), cell envelope (r_3070)
   1-phosphatidyl-1D-myo-inositol (1-16:0, 2-16:1) + H2O → H+ + palmitoleate + 1-acylglycerophosphoinositol (16:0)  (cell envelope)
   Genes: PLB3 [YOL011W]

3748. LPI phospholipase B (16:0), cell envelope (r_3078)
   H2O + 1-acylglycerophosphoinositol (16:0) → H+ + palmitate + 1-(sn-glycero-3-phospho)-1D-myo-inositol  (cell envelope)
   Genes: PLB3 [YOL011W]

3749. PI 4,5-P2 phosphatase (1-16:0, 2-16:1), cell envelope (r_3192_2)
   1-phosphatidyl-1D-myo-inositol 4,5-bisphosphate (1-16:0, 2-16:1) + H2O → 1-phosphatidyl-1D-myo-inositol 4-phosphate (1-16:0, 2-16:1) + phosphate  (cell envelope)
   Genes: INP52 [YNL106C]

3750. PI 4,5-P2 phosphatase (1-16:0, 2-16:1), cell envelope (r_3192_3)
   1-phosphatidyl-1D-myo-inositol 4,5-bisphosphate (1-16:0, 2-16:1) + H2O → 1-phosphatidyl-1D-myo-inositol 4-phosphate (1-16:0, 2-16:1) + phosphate  (cell envelope)
   Genes: INP53 [YOR109W]

3751. PI 3-P phosphatase (1-16:0, 2-16:1), cell envelope (r_3112_2)
   H2O + 1-phosphatidyl-1D-myo-inositol 3-phosphate (1-16:0, 2-16:1) → 1-phosphatidyl-1D-myo-inositol (1-16:0, 2-16:1) + phosphate  (cell envelope)
   Genes: INP53 [YOR109W]

3752. PI 3,5-P2 phosphatase (1-16:0, 2-16:1), cell envelope (r_3176_2)
   H2O + 1-phosphatidyl-1D-myo-inositol 3,5-bisphosphate (1-16:0, 2-16:1) → 1-phosphatidyl-1D-myo-inositol 3-phosphate (1-16:0, 2-16:1) + phosphate  (cell envelope)
   Genes: INP53 [YOR109W]

3753. PI 3,5-P2 phosphatase (1-16:1, 2-16:1), cell envelope (r_3177_1)
   H2O + 1-phosphatidyl-1D-myo-inositol 3,5-bisphosphate (1-16:1, 2-16:1) → phosphate + 1-phosphatidyl-1D-myo-inositol 3-phosphate (1-16:1, 2-16:1)  (cell envelope)
   Genes: INP52 [YNL106C]

3754. PI 3-P phosphatase (1-16:1, 2-16:1), cell envelope (r_3113_1)
   H2O + 1-phosphatidyl-1D-myo-inositol 3-phosphate (1-16:1, 2-16:1) → 1-phosphatidyl-1D-myo-inositol (1-16:1, 2-16:1) + phosphate  (cell envelope)
   Genes: INP52 [YNL106C]

3755. phosphatidylinositol 4-kinase (1-16:1, 2-16:1), cell envelope (r_2821_1)
   ATP + 1-phosphatidyl-1D-myo-inositol (1-16:1, 2-16:1) → H+ + ADP + 1-phosphatidyl-1D-myo-inositol 4-phosphate (1-16:1, 2-16:1)  (cell envelope)
   Genes: LSB6 [YJL100W]

3756. PI 4-P 5-kinase (1-16:1, 2-16:1), cell envelope (r_2869)
   ATP + 1-phosphatidyl-1D-myo-inositol 4-phosphate (1-16:1, 2-16:1) → H+ + ADP + 1-phosphatidyl-1D-myo-inositol 4,5-bisphosphate (1-16:1, 2-16:1)  (cell envelope)
   Genes: MSS4 [YDR208W]

3757. PI 4,5-P2 phosphatase (1-16:1, 2-16:1), cell envelope (r_3193_1)
   1-phosphatidyl-1D-myo-inositol 4,5-bisphosphate (1-16:1, 2-16:1) + H2O → 1-phosphatidyl-1D-myo-inositol 4-phosphate (1-16:1, 2-16:1) + phosphate  (cell envelope)
   Genes: INP51 [YIL002C]

3758. PI 4-P phosphatase (1-16:1, 2-16:1), cell envelope (r_3145_1)
   1-phosphatidyl-1D-myo-inositol 4-phosphate (1-16:1, 2-16:1) + H2O → 1-phosphatidyl-1D-myo-inositol (1-16:1, 2-16:1) + phosphate  (cell envelope)
   Genes: INP52 [YNL106C]

3759. phosphatidylinositol 4-kinase (1-16:1, 2-16:1), cell envelope (r_2821_2)
   ATP + 1-phosphatidyl-1D-myo-inositol (1-16:1, 2-16:1) → H+ + ADP + 1-phosphatidyl-1D-myo-inositol 4-phosphate (1-16:1, 2-16:1)  (cell envelope)
   Genes: STT4 [YLR305C]

3760. PI 4-P phosphatase (1-16:1, 2-16:1), cell envelope (r_3145_2)
   1-phosphatidyl-1D-myo-inositol 4-phosphate (1-16:1, 2-16:1) + H2O → 1-phosphatidyl-1D-myo-inositol (1-16:1, 2-16:1) + phosphate  (cell envelope)
   Genes: INP53 [YOR109W]

3761. PI phospholipase B (1-16:1, 2-16:1), cell envelope (r_3071)
   1-phosphatidyl-1D-myo-inositol (1-16:1, 2-16:1) + H2O → H+ + palmitoleate + 1-acylglycerophosphoinositol (16:1)  (cell envelope)
   Genes: PLB3 [YOL011W]

3762. LPI phospholipase B (16:1), cell envelope (r_3079)
   H2O + 1-acylglycerophosphoinositol (16:1) → H+ + palmitoleate + 1-(sn-glycero-3-phospho)-1D-myo-inositol  (cell envelope)
   Genes: PLB3 [YOL011W]

3763. PI 4,5-P2 phosphatase (1-16:1, 2-16:1), cell envelope (r_3193_2)
   1-phosphatidyl-1D-myo-inositol 4,5-bisphosphate (1-16:1, 2-16:1) + H2O → 1-phosphatidyl-1D-myo-inositol 4-phosphate (1-16:1, 2-16:1) + phosphate  (cell envelope)
   Genes: INP52 [YNL106C]

3764. PI 4,5-P2 phosphatase (1-16:1, 2-16:1), cell envelope (r_3193_3)
   1-phosphatidyl-1D-myo-inositol 4,5-bisphosphate (1-16:1, 2-16:1) + H2O → 1-phosphatidyl-1D-myo-inositol 4-phosphate (1-16:1, 2-16:1) + phosphate  (cell envelope)
   Genes: INP53 [YOR109W]

3765. PI 3-P phosphatase (1-16:1, 2-16:1), cell envelope (r_3113_2)
   H2O + 1-phosphatidyl-1D-myo-inositol 3-phosphate (1-16:1, 2-16:1) → 1-phosphatidyl-1D-myo-inositol (1-16:1, 2-16:1) + phosphate  (cell envelope)
   Genes: INP53 [YOR109W]

3766. PI 3,5-P2 phosphatase (1-16:1, 2-16:1), cell envelope (r_3177_2)
   H2O + 1-phosphatidyl-1D-myo-inositol 3,5-bisphosphate (1-16:1, 2-16:1) → phosphate + 1-phosphatidyl-1D-myo-inositol 3-phosphate (1-16:1, 2-16:1)  (cell envelope)
   Genes: INP53 [YOR109W]

3767. PI 3,5-P2 phosphatase (1-18:0, 2-16:1), cell envelope (r_3178_1)
   H2O + 1-phosphatidyl-1D-myo-inositol 3,5-bisphosphate (1-18:0, 2-16:1) → phosphate + 1-phosphatidyl-1D-myo-inositol 3-phosphate (1-18:0, 2-16:1)  (cell envelope)
   Genes: INP52 [YNL106C]

3768. PI 3-P phosphatase (1-18:0, 2-16:1), cell envelope (r_3114_1)
   H2O + 1-phosphatidyl-1D-myo-inositol 3-phosphate (1-18:0, 2-16:1) → 1-phosphatidyl-1D-myo-inositol (1-18:0, 2-16:1) + phosphate  (cell envelope)
   Genes: INP52 [YNL106C]

3769. phosphatidylinositol 4-kinase (1-18:0, 2-16:1), cell envelope (r_2822_1)
   ATP + 1-phosphatidyl-1D-myo-inositol (1-18:0, 2-16:1) → H+ + ADP + 1-phosphatidyl-1D-myo-inositol 4-phosphate (1-18:0, 2-16:1)  (cell envelope)
   Genes: LSB6 [YJL100W]

3770. PI 4-P 5-kinase (1-18:0, 2-16:1), cell envelope (r_2870)
   ATP + 1-phosphatidyl-1D-myo-inositol 4-phosphate (1-18:0, 2-16:1) → H+ + ADP + 1-phosphatidyl-1D-myo-inositol 4,5-bisphosphate (1-18:0, 2-16:1)  (cell envelope)
   Genes: MSS4 [YDR208W]

3771. PI 4,5-P2 phosphatase (1-18:0, 2-16:1), cell envelope (r_3194_1)
   1-phosphatidyl-1D-myo-inositol 4,5-bisphosphate (1-18:0, 2-16:1) + H2O → 1-phosphatidyl-1D-myo-inositol 4-phosphate (1-18:0, 2-16:1) + phosphate  (cell envelope)
   Genes: INP51 [YIL002C]

3772. PI 4-P phosphatase (1-18:0, 2-16:1), cell envelope (r_3146_1)
   1-phosphatidyl-1D-myo-inositol 4-phosphate (1-18:0, 2-16:1) + H2O → 1-phosphatidyl-1D-myo-inositol (1-18:0, 2-16:1) + phosphate  (cell envelope)
   Genes: INP52 [YNL106C]

3773. phosphatidylinositol 4-kinase (1-18:0, 2-16:1), cell envelope (r_2822_2)
   ATP + 1-phosphatidyl-1D-myo-inositol (1-18:0, 2-16:1) → H+ + ADP + 1-phosphatidyl-1D-myo-inositol 4-phosphate (1-18:0, 2-16:1)  (cell envelope)
   Genes: STT4 [YLR305C]

3774. PI 4-P phosphatase (1-18:0, 2-16:1), cell envelope (r_3146_2)
   1-phosphatidyl-1D-myo-inositol 4-phosphate (1-18:0, 2-16:1) + H2O → 1-phosphatidyl-1D-myo-inositol (1-18:0, 2-16:1) + phosphate  (cell envelope)
   Genes: INP53 [YOR109W]

3775. PI phospholipase B (1-18:0, 2-16:1), cell envelope (r_3072)
   1-phosphatidyl-1D-myo-inositol (1-18:0, 2-16:1) + H2O → H+ + palmitoleate + 1-acylglycerophosphoinositol (18:0)  (cell envelope)
   Genes: PLB3 [YOL011W]

3776. LPI phospholipase B (18:0), cell envelope (r_3080)
   H2O + 1-acylglycerophosphoinositol (18:0) → H+ + stearate + 1-(sn-glycero-3-phospho)-1D-myo-inositol  (cell envelope)
   Genes: PLB3 [YOL011W]

3777. PI 4,5-P2 phosphatase (1-18:0, 2-16:1), cell envelope (r_3194_2)
   1-phosphatidyl-1D-myo-inositol 4,5-bisphosphate (1-18:0, 2-16:1) + H2O → 1-phosphatidyl-1D-myo-inositol 4-phosphate (1-18:0, 2-16:1) + phosphate  (cell envelope)
   Genes: INP52 [YNL106C]

3778. PI 4,5-P2 phosphatase (1-18:0, 2-16:1), cell envelope (r_3194_3)
   1-phosphatidyl-1D-myo-inositol 4,5-bisphosphate (1-18:0, 2-16:1) + H2O → 1-phosphatidyl-1D-myo-inositol 4-phosphate (1-18:0, 2-16:1) + phosphate  (cell envelope)
   Genes: INP53 [YOR109W]

3779. PI 3-P phosphatase (1-18:0, 2-16:1), cell envelope (r_3114_2)
   H2O + 1-phosphatidyl-1D-myo-inositol 3-phosphate (1-18:0, 2-16:1) → 1-phosphatidyl-1D-myo-inositol (1-18:0, 2-16:1) + phosphate  (cell envelope)
   Genes: INP53 [YOR109W]

3780. PI 3,5-P2 phosphatase (1-18:0, 2-16:1), cell envelope (r_3178_2)
   H2O + 1-phosphatidyl-1D-myo-inositol 3,5-bisphosphate (1-18:0, 2-16:1) → phosphate + 1-phosphatidyl-1D-myo-inositol 3-phosphate (1-18:0, 2-16:1)  (cell envelope)
   Genes: INP53 [YOR109W]

3781. PI 3,5-P2 phosphatase (1-18:1, 2-16:1), cell envelope (r_3179_1)
   H2O + 1-phosphatidyl-1D-myo-inositol 3,5-bisphosphate (1-18:1, 2-16:1) → phosphate + 1-phosphatidyl-1D-myo-inositol 3-phosphate (1-18:1, 2-16:1)  (cell envelope)
   Genes: INP52 [YNL106C]

3782. PI 3-P phosphatase (1-18:1, 2-16:1), cell envelope (r_3115_1)
   H2O + 1-phosphatidyl-1D-myo-inositol 3-phosphate (1-18:1, 2-16:1) → 1-phosphatidyl-1D-myo-inositol (1-18:1, 2-16:1) + phosphate  (cell envelope)
   Genes: INP52 [YNL106C]

3783. phosphatidylinositol 4-kinase (1-18:1, 2-16:1), cell envelope (r_2823_1)
   ATP + 1-phosphatidyl-1D-myo-inositol (1-18:1, 2-16:1) → H+ + ADP + 1-phosphatidyl-1D-myo-inositol 4-phosphate (1-18:1, 2-16:1)  (cell envelope)
   Genes: LSB6 [YJL100W]

3784. PI 4-P 5-kinase (1-18:1, 2-16:1), cell envelope (r_2871)
   ATP + 1-phosphatidyl-1D-myo-inositol 4-phosphate (1-18:1, 2-16:1) → H+ + ADP + 1-phosphatidyl-1D-myo-inositol 4,5-bisphosphate (1-18:1, 2-16:1)  (cell envelope)
   Genes: MSS4 [YDR208W]

3785. PI 4,5-P2 phosphatase (1-18:1, 2-16:1), cell envelope (r_3195_1)
   1-phosphatidyl-1D-myo-inositol 4,5-bisphosphate (1-18:1, 2-16:1) + H2O → 1-phosphatidyl-1D-myo-inositol 4-phosphate (1-18:1, 2-16:1) + phosphate  (cell envelope)
   Genes: INP51 [YIL002C]

3786. PI 4-P phosphatase (1-18:1, 2-16:1), cell envelope (r_3147_1)
   1-phosphatidyl-1D-myo-inositol 4-phosphate (1-18:1, 2-16:1) + H2O → 1-phosphatidyl-1D-myo-inositol (1-18:1, 2-16:1) + phosphate  (cell envelope)
   Genes: INP52 [YNL106C]

3787. phosphatidylinositol 4-kinase (1-18:1, 2-16:1), cell envelope (r_2823_2)
   ATP + 1-phosphatidyl-1D-myo-inositol (1-18:1, 2-16:1) → H+ + ADP + 1-phosphatidyl-1D-myo-inositol 4-phosphate (1-18:1, 2-16:1)  (cell envelope)
   Genes: STT4 [YLR305C]

3788. PI 4-P phosphatase (1-18:1, 2-16:1), cell envelope (r_3147_2)
   1-phosphatidyl-1D-myo-inositol 4-phosphate (1-18:1, 2-16:1) + H2O → 1-phosphatidyl-1D-myo-inositol (1-18:1, 2-16:1) + phosphate  (cell envelope)
   Genes: INP53 [YOR109W]

3789. PI phospholipase B (1-18:1, 2-16:1), cell envelope (r_3073)
   1-phosphatidyl-1D-myo-inositol (1-18:1, 2-16:1) + H2O → H+ + palmitoleate + 1-acylglycerophosphoinositol (18:1)  (cell envelope)
   Genes: PLB3 [YOL011W]

3790. LPI phospholipase B (18:1), cell envelope (r_3081)
   H2O + 1-acylglycerophosphoinositol (18:1) → H+ + oleate + 1-(sn-glycero-3-phospho)-1D-myo-inositol  (cell envelope)
   Genes: PLB3 [YOL011W]

3791. PI 4,5-P2 phosphatase (1-18:1, 2-16:1), cell envelope (r_3195_2)
   1-phosphatidyl-1D-myo-inositol 4,5-bisphosphate (1-18:1, 2-16:1) + H2O → 1-phosphatidyl-1D-myo-inositol 4-phosphate (1-18:1, 2-16:1) + phosphate  (cell envelope)
   Genes: INP52 [YNL106C]

3792. PI 4,5-P2 phosphatase (1-18:1, 2-16:1), cell envelope (r_3195_3)
   1-phosphatidyl-1D-myo-inositol 4,5-bisphosphate (1-18:1, 2-16:1) + H2O → 1-phosphatidyl-1D-myo-inositol 4-phosphate (1-18:1, 2-16:1) + phosphate  (cell envelope)
   Genes: INP53 [YOR109W]

3793. PI 3-P phosphatase (1-18:1, 2-16:1), cell envelope (r_3115_2)
   H2O + 1-phosphatidyl-1D-myo-inositol 3-phosphate (1-18:1, 2-16:1) → 1-phosphatidyl-1D-myo-inositol (1-18:1, 2-16:1) + phosphate  (cell envelope)
   Genes: INP53 [YOR109W]

3794. PI 3,5-P2 phosphatase (1-18:1, 2-16:1), cell envelope (r_3179_2)
   H2O + 1-phosphatidyl-1D-myo-inositol 3,5-bisphosphate (1-18:1, 2-16:1) → phosphate + 1-phosphatidyl-1D-myo-inositol 3-phosphate (1-18:1, 2-16:1)  (cell envelope)
   Genes: INP53 [YOR109W]

3795. PI 3,5-P2 phosphatase (1-16:0, 2-18:1), cell envelope (r_3180_1)
   H2O + 1-phosphatidyl-1D-myo-inositol 3,5-bisphosphate (1-16:0, 2-18:1) → phosphate + 1-phosphatidyl-1D-myo-inositol 3-phosphate (1-16:0, 2-18:1)  (cell envelope)
   Genes: INP52 [YNL106C]